Biosynthesis of cofactors - Herminiimonas arsenicoxydans (part 1 of 2)
KEGG pathway har01240
Organism: Herminiimonas arsenicoxydans (Prokaryotes > Bacteria > Betaproteobacteria > Herminiimonas)
The steps and any description are KEGG's general ones. This genome's genes are matched to them by orthology.
Class: Pathway map

Heme biosynthesis, plants and bacteria, glutamate => heme (module M00121, complete in this genome)
1. L-Glutamate => L-Glutamyl-tRNA(Glu). tRNA(Glu) + L-Glutamate + ATP <=> L-Glutamyl-tRNA(Glu) + Diphosphate + AMP (R05578, EC 6.1.1.17). Catalysed by glutamyl-tRNA synthetase: gltX (HEAR0981).
2. L-Glutamyl-tRNA(Glu) => (S)-4-Amino-5-oxopentanoate. L-Glutamyl-tRNA(Glu) + NADPH + H+ <=> (S)-4-Amino-5-oxopentanoate + tRNA(Glu) + NADP+ (R04109, EC 1.2.1.70). Catalysed by glutamyl-tRNA reductase: hemA (HEAR0186).
3. (S)-4-Amino-5-oxopentanoate => 5-Aminolevulinate. 5-Aminolevulinate <=> (S)-4-Amino-5-oxopentanoate (R02272, EC 5.4.3.8). Catalysed by glutamate-1-semialdehyde 2,1-aminomutase: HEAR1123, hemL (HEAR2750).
4. 5-Aminolevulinate => Porphobilinogen. 2 5-Aminolevulinate <=> Porphobilinogen + 2 H2O (R00036, EC 4.2.1.24). Catalysed by porphobilinogen synthase: hemB (HEAR3136).
5. Porphobilinogen => Hydroxymethylbilane. 4 Porphobilinogen + H2O <=> Hydroxymethylbilane + 4 Ammonia (R00084, EC 2.5.1.61). Catalysed by hydroxymethylbilane synthase: hemC (HEAR1007).
6. Hydroxymethylbilane => Uroporphyrinogen III. Hydroxymethylbilane <=> Uroporphyrinogen III + H2O (R03165, EC 4.2.1.75). Catalysed by uroporphyrinogen-III synthase: hemD (HEAR1008).
7. Uroporphyrinogen III => Coproporphyrinogen III. Uroporphyrinogen III <=> Coproporphyrinogen III + 4 CO2 (R03197, EC 4.1.1.37). Catalysed by uroporphyrinogen decarboxylase: hemE (HEAR3386).
8. Coproporphyrinogen III => Protoporphyrinogen IX. Coproporphyrinogen III + Oxygen <=> Protoporphyrinogen IX + 2 CO2 + 2 H2O (R03220, EC 1.3.3.3). Catalysed by coproporphyrinogen III oxidase: hemF (HEAR0556). Alternatively: Coproporphyrinogen III + 2 S-Adenosyl-L-methionine <=> Protoporphyrinogen IX + 2 CO2 + 2 L-Methionine + 2 5'-Deoxyadenosine (R06895, EC 1.3.98.3). Catalysed by oxygen-independent coproporphyrinogen III oxidase: hemN2 (HEAR1650), hemN1 (HEAR1651).
9. Protoporphyrinogen IX => Protoporphyrin. Protoporphyrinogen IX + 3 Acceptor <=> Protoporphyrin + 3 Reduced acceptor (R12605, EC 1.3.99.-). Catalysed by protoporphyrinogen IX oxidase: Conserved hypothetical protein (HEAR2666).
10. Protoporphyrin => Heme. Protoporphyrin + Fe2+ <=> Heme + 2 H+ (R00310, EC 4.98.1.1). Catalysed by protoporphyrin/coproporphyrin ferrochelatase: hemH (HEAR2650).

Cobalamin biosynthesis, cobyrinate a,c-diamide => cobalamin (module M00122, complete in this genome)
1. Cob(II)yrinate a,c diamide => Adenosyl cobyrinate a,c diamide. 2 ATP + 2 Cob(II)yrinate a,c diamide + [Reduced NADPH---hemoprotein reductase] <=> 2 Triphosphate + 2 Adenosyl cobyrinate a,c diamide + [Oxidized NADPH---hemoprotein reductase] (R12184, EC 2.5.1.17). Catalysed by cob(I)alamin adenosyltransferase: HEAR0281; cob(I)alamin adenosyltransferase: cobO (HEAR0964).
2. Adenosyl cobyrinate a,c diamide => Adenosyl cobyrinate hexaamide. Adenosyl cobyrinate a,c diamide + 4 L-Glutamine + 4 ATP + 4 H2O <=> Adenosyl cobyrinate hexaamide + 4 L-Glutamate + 4 Orthophosphate + 4 ADP (R05225, EC 6.3.5.10). Catalysed by adenosylcobyric acid synthase: cobQ (HEAR0970).
3. Adenosyl cobyrinate hexaamide => Adenosyl cobinamide. ATP + Adenosyl cobyrinate hexaamide + (R)-1-Aminopropan-2-ol <=> ADP + Orthophosphate + Adenosyl cobinamide (R07302, EC 6.3.1.10). Catalysed by cobalamin biosynthesis protein CobC: HEAR0968; adenosylcobinamide-phosphate synthase: HEAR0628, HEAR0967.
4. Adenosyl cobinamide => Adenosyl cobinamide phosphate. Adenosyl cobinamide + ATP <=> Adenosyl cobinamide phosphate + ADP (R05221, EC 2.7.1.156). Catalysed by adenosylcobinamide kinase / adenosylcobinamide-phosphate guanylyltransferase: cobU (HEAR0966). Alternatively: Adenosyl cobinamide + GTP <=> Adenosyl cobinamide phosphate + GDP (R06558, EC 2.7.1.156). Catalysed by adenosylcobinamide kinase / adenosylcobinamide-phosphate guanylyltransferase: cobU.
- Alternative to steps 3-4: Adenosyl cobyrinate hexaamide => Adenosyl cobinamide phosphate. Adenosyl cobyrinate hexaamide + D-1-Aminopropan-2-ol O-phosphate + ATP <=> Adenosyl cobinamide phosphate + ADP + Orthophosphate (R06529, EC 6.3.1.10). Catalysed by cobalamin biosynthesis protein CobC: HEAR0968; adenosylcobinamide-phosphate synthase: HEAR0628, HEAR0967.
5. Adenosyl cobinamide phosphate => Adenosine-GDP-cobinamide. Adenosyl cobinamide phosphate + GTP <=> Adenosine-GDP-cobinamide + Diphosphate (R05222, EC 2.7.7.62). Catalysed by adenosylcobinamide kinase / adenosylcobinamide-phosphate guanylyltransferase: cobU.
6. New starting compound: Dimethylbenzimidazole => N1-(5-Phospho-alpha-D-ribosyl)-5,6-dimethylbenzimidazole. Nicotinate D-ribonucleotide + Dimethylbenzimidazole <=> Nicotinate + N1-(5-Phospho-alpha-D-ribosyl)-5,6-dimethylbenzimidazole + H+ (R04148, EC 2.4.2.21). Catalysed by nicotinate-nucleotide--dimethylbenzimidazole phosphoribosyltransferase: cobT (HEAR0954).
7. N1-(5-Phospho-alpha-D-ribosyl)-5,6-dimethylbenzimidazole => alpha-Ribazole. N1-(5-Phospho-alpha-D-ribosyl)-5,6-dimethylbenzimidazole + H2O <=> alpha-Ribazole + Orthophosphate (R04594, EC 3.1.3.73). Catalysed by alpha-ribazole phosphatase: HEAR0956.
8. Adenosine-GDP-cobinamide + alpha-Ribazole => Cobamide coenzyme. Cobamide coenzyme + GMP <=> Adenosine-GDP-cobinamide + alpha-Ribazole (R05223, EC 2.7.8.26). Catalysed by adenosylcobinamide-GDP ribazoletransferase: HEAR0955.

Pimeloyl-ACP biosynthesis, BioC-BioH pathway, malonyl-ACP => pimeloyl-ACP (module M00572, complete in this genome)
1. Malonyl-[acyl-carrier protein] => Malonyl-[acp] methyl ester. S-Adenosyl-L-methionine + Malonyl-[acyl-carrier protein] <=> S-Adenosyl-L-homocysteine + Malonyl-[acp] methyl ester (R09543, EC 2.1.1.197). Catalysed by malonyl-CoA O-methyltransferase: HEAR1671, HEAR2920.
2. Malonyl-[acp] methyl ester => 3-Ketoglutaryl-[acp] methyl ester. Malonyl-[acp] methyl ester + Malonyl-[acyl-carrier protein] <=> 3-Ketoglutaryl-[acp] methyl ester + CO2 + Acyl-carrier protein (R10115, EC 2.3.1.179, 2.3.1.41). Catalysed by 3-oxoacyl-[acyl-carrier-protein] synthase I: HEAR2876; 3-oxoacyl-[acyl-carrier-protein] synthase II: fabF1 (HEAR2073).
3. 3-Ketoglutaryl-[acp] methyl ester => 3-Hydroxyglutaryl-[acp] methyl ester. 3-Ketoglutaryl-[acp] methyl ester + NADPH + H+ <=> 3-Hydroxyglutaryl-[acp] methyl ester + NADP+ (R10116, EC 1.1.1.100). Catalysed by 3-oxoacyl-[acyl-carrier protein] reductase: HEAR0567, fabG1 (HEAR2075), fabG2 (HEAR2870).
4. 3-Hydroxyglutaryl-[acp] methyl ester => Enoylglutaryl-[acp] methyl ester. 3-Hydroxyglutaryl-[acp] methyl ester <=> Enoylglutaryl-[acp] methyl ester + H2O (R10117, EC 4.2.1.59). Catalysed by 3-hydroxyacyl-[acyl-carrier-protein] dehydratase: fabZ (HEAR1346), HEAR2865.
5. Enoylglutaryl-[acp] methyl ester => Glutaryl-[acp] methyl ester. Enoylglutaryl-[acp] methyl ester + NADPH + H+ <=> Glutaryl-[acp] methyl ester + NADP+ (R10118, EC 1.3.1.10). Catalysed by enoyl-[acyl-carrier protein] reductase I: fabI (HEAR2327).
6. Glutaryl-[acp] methyl ester => 3-Ketopimeloyl-[acp] methyl ester. Glutaryl-[acp] methyl ester + Malonyl-[acyl-carrier protein] <=> 3-Ketopimeloyl-[acp] methyl ester + CO2 + Acyl-carrier protein (R10119, EC 2.3.1.179, 2.3.1.41). Catalysed by 3-oxoacyl-[acyl-carrier-protein] synthase I: HEAR2876; 3-oxoacyl-[acyl-carrier-protein] synthase II: fabF1.
7. 3-Ketopimeloyl-[acp] methyl ester => 3-Hydroxypimeloyl-[acp] methyl ester. 3-Ketopimeloyl-[acp] methyl ester + NADPH + H+ <=> 3-Hydroxypimeloyl-[acp] methyl ester + NADP+ (R10120, EC 1.1.1.100). Catalysed by 3-oxoacyl-[acyl-carrier protein] reductase: HEAR0567, fabG1, fabG2.
8. 3-Hydroxypimeloyl-[acp] methyl ester => Enoylpimeloyl-[acp] methyl ester. 3-Hydroxypimeloyl-[acp] methyl ester <=> Enoylpimeloyl-[acp] methyl ester + H2O (R10121, EC 4.2.1.59). Catalysed by 3-hydroxyacyl-[acyl-carrier-protein] dehydratase: fabZ, HEAR2865.
9. Enoylpimeloyl-[acp] methyl ester => Pimeloyl-[acyl-carrier protein] methyl ester. Enoylpimeloyl-[acp] methyl ester + NADPH + H+ <=> Pimeloyl-[acyl-carrier protein] methyl ester + NADP+ (R10122, EC 1.3.1.10). Catalysed by enoyl-[acyl-carrier protein] reductase I: fabI.
10. Pimeloyl-[acyl-carrier protein] methyl ester => Pimeloyl-[acyl-carrier protein]. Pimeloyl-[acyl-carrier protein] methyl ester + H2O <=> Pimeloyl-[acyl-carrier protein] + Methanol (R09725, EC 3.1.1.85). Catalysed by pimeloyl-[acyl-carrier protein] methyl ester esterase: bioH (HEAR1670).

Riboflavin biosynthesis, plants and bacteria, GTP => riboflavin/FMN/FAD (module M00125, complete in this genome)
1. GTP => 2,5-Diamino-6-(5-phospho-D-ribosylamino)pyrimidin-4(3H)-one. GTP + 4 H2O <=> Formate + 2,5-Diamino-6-(5-phospho-D-ribosylamino)pyrimidin-4(3H)-one + 2 Orthophosphate (R00425, EC 3.5.4.25). Catalysed by GTP cyclohydrolase II: ribA (HEAR0565); 3,4-dihydroxy 2-butanone 4-phosphate synthase / GTP cyclohydrolase II: ribAB (HEAR1036).
2. 2,5-Diamino-6-(5-phospho-D-ribosylamino)pyrimidin-4(3H)-one => 5-Amino-6-(5'-phosphoribosylamino)uracil. 2,5-Diamino-6-(5-phospho-D-ribosylamino)pyrimidin-4(3H)-one + H2O <=> 5-Amino-6-(5'-phosphoribosylamino)uracil + Ammonia (R03459, EC 3.5.4.26). Catalysed by diaminohydroxyphosphoribosylaminopyrimidine deaminase / 5-amino-6-(5-phosphoribosylamino)uracil reductase: ribD (HEAR2372).
3. 5-Amino-6-(5'-phosphoribosylamino)uracil => 5-Amino-6-(5'-phospho-D-ribitylamino)uracil. 5-Amino-6-(5'-phospho-D-ribitylamino)uracil + NADP+ <=> 5-Amino-6-(5'-phosphoribosylamino)uracil + NADPH + H+ (R03458, EC 1.1.1.193). Catalysed by diaminohydroxyphosphoribosylaminopyrimidine deaminase / 5-amino-6-(5-phosphoribosylamino)uracil reductase: ribD.
4. 5-Amino-6-(5'-phospho-D-ribitylamino)uracil => 5-Amino-6-(1-D-ribitylamino)uracil. 5-Amino-6-(5'-phospho-D-ribitylamino)uracil + H2O <=> 5-Amino-6-(1-D-ribitylamino)uracil + Orthophosphate (R07280, EC 3.1.3.104). Catalysed by FMN hydrolase / 5-amino-6-(5-phospho-D-ribitylamino)uracil phosphatase: HEAR2653.
5. New starting compound: D-Ribulose 5-phosphate => L-3,4-Dihydroxybutan-2-one 4-phosphate. D-Ribulose 5-phosphate <=> L-3,4-Dihydroxybutan-2-one 4-phosphate + Formate (R07281, EC 4.1.99.12). Catalysed by 3,4-dihydroxy 2-butanone 4-phosphate synthase / GTP cyclohydrolase II: ribAB.
6. 5-Amino-6-(1-D-ribitylamino)uracil + L-3,4-Dihydroxybutan-2-one 4-phosphate => 6,7-Dimethyl-8-(D-ribityl)lumazine. 5-Amino-6-(1-D-ribitylamino)uracil + L-3,4-Dihydroxybutan-2-one 4-phosphate <=> 6,7-Dimethyl-8-(D-ribityl)lumazine + 2 H2O + Orthophosphate (R04457, EC 2.5.1.78). Catalysed by 6,7-dimethyl-8-ribityllumazine synthase: ribH1 (HEAR1037), ribH2 (HEAR2090).
7. 6,7-Dimethyl-8-(D-ribityl)lumazine => Riboflavin. 2 6,7-Dimethyl-8-(D-ribityl)lumazine <=> Riboflavin + 5-Amino-6-(1-D-ribitylamino)uracil (R00066, EC 2.5.1.9). Catalysed by riboflavin synthase: ribC (HEAR2371).
8. Riboflavin => FMN. ATP + Riboflavin <=> ADP + FMN (R00549, EC 2.7.1.26). Catalysed by riboflavin kinase / FMN adenylyltransferase: ribF (HEAR0846).
9. FMN => FAD. ATP + FMN <=> Diphosphate + FAD (R00161, EC 2.7.7.2). Catalysed by riboflavin kinase / FMN adenylyltransferase: ribF.

Ubiquinone biosynthesis, prokaryotes, chorismate (+ polyprenyl-PP) => ubiquinol (module M00117, complete in this genome)
1. Chorismate <=> 4-Hydroxybenzoate. 4-Hydroxybenzoate + Pyruvate <=> Chorismate (R01302, EC 4.1.3.40). Catalysed by chorismate lyase: HEAR2756; chorismate lyase / 3-hydroxybenzoate synthase: HEAR2873.
2. 4-Hydroxybenzoate + all-trans-Polyprenyl diphosphate => 4-Hydroxy-3-polyprenylbenzoate. all-trans-Polyprenyl diphosphate + 4-Hydroxybenzoate <=> 4-Hydroxy-3-polyprenylbenzoate + Diphosphate (R05000, EC 2.5.1.39). Catalysed by 4-hydroxybenzoate polyprenyltransferase: ubiA (HEAR0299).
3. 4-Hydroxy-3-polyprenylbenzoate => 2-Polyprenylphenol. 2-Polyprenylphenol + CO2 <=> 4-Hydroxy-3-polyprenylbenzoate (R04985, EC 4.1.1.98). Catalysed by 4-hydroxy-3-polyprenylbenzoate decarboxylase: ubiD (HEAR1041); flavin prenyltransferase: ubiX (HEAR3020).
4. 2-Polyprenylphenol => 2-Polyprenyl-6-hydroxyphenol. 2-Polyprenylphenol + NADPH + H+ + Oxygen <=> 2-Polyprenyl-6-hydroxyphenol + NADP+ + H2O (R08768, EC 1.14.13.240). Catalysed by 2-polyprenylphenol 6-hydroxylase: HEAR0194.
5. 2-Polyprenyl-6-hydroxyphenol => 2-Polyprenyl-6-methoxyphenol. 2-Polyprenyl-6-hydroxyphenol + S-Adenosyl-L-methionine <=> 2-Polyprenyl-6-methoxyphenol + S-Adenosyl-L-homocysteine (R08769, EC 2.1.1.222). Catalysed by 2-polyprenyl-6-hydroxyphenyl methylase / 3-demethylubiquinone-9 3-methyltransferase: ubiG (HEAR2584).
6. 2-Polyprenyl-6-methoxyphenol => 2-Methoxy-6-all-trans-polyprenyl-1,4-benzoquinol. 2-Polyprenyl-6-methoxyphenol + Oxygen <=> 2-Methoxy-6-all-trans-polyprenyl-1,4-benzoquinol + H2O (R12658, EC 1.14.13.-). Catalysed by 2-octaprenyl-6-methoxyphenol hydroxylase: ubiH (HEAR0362).
7. 2-Methoxy-6-all-trans-polyprenyl-1,4-benzoquinol => 5-Methoxy-2-methyl-3-(all-trans-polyprenyl)benzene-1,4-diol. S-Adenosyl-L-methionine + 2-Methoxy-6-all-trans-polyprenyl-1,4-benzoquinol <=> S-Adenosyl-L-homocysteine + 5-Methoxy-2-methyl-3-(all-trans-polyprenyl)benzene-1,4-diol (R09737, EC 2.1.1.201). Catalysed by demethylmenaquinone methyltransferase / 2-methoxy-6-polyprenyl-1,4-benzoquinol methylase: ubiE (HEAR2856).
8. 5-Methoxy-2-methyl-3-(all-trans-polyprenyl)benzene-1,4-diol => 3-Demethylubiquinol. 5-Methoxy-2-methyl-3-(all-trans-polyprenyl)benzene-1,4-diol + Reduced acceptor + Oxygen <=> 3-Demethylubiquinol + Acceptor + H2O (R12067, EC 1.14.99.60). Catalysed by 3-demethoxyubiquinol 3-hydroxylase: HEAR0238.
9. 3-Demethylubiquinol => Ubiquinol. S-Adenosyl-L-methionine + 3-Demethylubiquinol <=> S-Adenosyl-L-homocysteine + Ubiquinol (R12657, EC 2.1.1.64). Catalysed by 2-polyprenyl-6-hydroxyphenyl methylase / 3-demethylubiquinone-9 3-methyltransferase: ubiG.

Ubiquinone biosynthesis, O2-independent, prokaryotes, chorismate (+ polyprenyl-PP) => ubiquinol (module M00989, complete in this genome)
1. Chorismate <=> 4-Hydroxybenzoate. Reaction R01302 (HEAR2756, HEAR2873), as in step 1 of module M00117.
2. 4-Hydroxybenzoate + all-trans-Polyprenyl diphosphate => 4-Hydroxy-3-polyprenylbenzoate. Reaction R05000 (ubiA), as in step 2 of module M00117.
3. 4-Hydroxy-3-polyprenylbenzoate => 2-Polyprenylphenol. Reaction R04985 (ubiD, ubiX), as in step 3 of module M00117.
4. 2-Polyprenylphenol => 2-Polyprenyl-6-hydroxyphenol. 2-Polyprenylphenol + Prephenate + Acceptor <=> 2-Polyprenyl-6-hydroxyphenol + Phenylpyruvate + CO2 + Reduced acceptor (R13439, EC 1.97.1.15). Catalysed by 2-(all-trans-polyprenyl)phenol 6-hydroxylase (prephenate) UbiU: HEAR1679; 2-(all-trans-polyprenyl)phenol 6-hydroxylase (prephenate) UbiV: HEAR1678.
5. 2-Polyprenyl-6-hydroxyphenol => 2-Polyprenyl-6-methoxyphenol. Reaction R08769 (ubiG), as in step 5 of module M00117.
6. 2-Polyprenyl-6-methoxyphenol => 2-Methoxy-6-all-trans-polyprenyl-1,4-benzoquinol. 2-Polyprenyl-6-methoxyphenol + Prephenate + Acceptor <=> 2-Methoxy-6-all-trans-polyprenyl-1,4-benzoquinol + Phenylpyruvate + CO2 + Reduced acceptor (R13440, EC 1.97.1.15). Catalysed by 2-(all-trans-polyprenyl)phenol 6-hydroxylase (prephenate) UbiU: HEAR1679; 2-(all-trans-polyprenyl)phenol 6-hydroxylase (prephenate) UbiV: HEAR1678.
7. 2-Methoxy-6-all-trans-polyprenyl-1,4-benzoquinol => 5-Methoxy-2-methyl-3-(all-trans-polyprenyl)benzene-1,4-diol. Reaction R09737 (ubiE), as in step 7 of module M00117.
8. 5-Methoxy-2-methyl-3-(all-trans-polyprenyl)benzene-1,4-diol => 3-Demethylubiquinol. 5-Methoxy-2-methyl-3-(all-trans-polyprenyl)benzene-1,4-diol + Prephenate + Acceptor <=> 3-Demethylubiquinol + Phenylpyruvate + CO2 + Reduced acceptor (R13441, EC 1.97.1.15). Catalysed by 2-(all-trans-polyprenyl)phenol 6-hydroxylase (prephenate) UbiU: HEAR1679; 2-(all-trans-polyprenyl)phenol 6-hydroxylase (prephenate) UbiV: HEAR1678.
9. 3-Demethylubiquinol => Ubiquinol. Reaction R12657 (ubiG), as in step 9 of module M00117.

Tetrahydrofolate biosynthesis, GTP => THF (module M00126, complete in this genome)
1. GTP => Formamidopyrimidine nucleoside triphosphate. GTP + H2O <=> Formamidopyrimidine nucleoside triphosphate (R00428, EC 3.5.4.16). Catalysed by GTP cyclohydrolase IA: folE (HEAR1481); GTP cyclohydrolase IB: HEAR0280.
2. Formamidopyrimidine nucleoside triphosphate => 2,5-Diaminopyrimidine nucleoside triphosphate. Formamidopyrimidine nucleoside triphosphate + H2O <=> 2,5-Diaminopyrimidine nucleoside triphosphate + Formate (R05046, EC 3.5.4.16). Catalysed by GTP cyclohydrolase IA: folE; GTP cyclohydrolase IB: HEAR0280.
3. 2,5-Diaminopyrimidine nucleoside triphosphate <=> 2,5-Diamino-6-(5'-triphosphoryl-3',4'-trihydroxy-2'-oxopentyl)-amino-4-oxopyrimidine (R05048, EC 3.5.4.16). Catalysed by GTP cyclohydrolase IA: folE; GTP cyclohydrolase IB: HEAR0280.
4. 2,5-Diamino-6-(5'-triphosphoryl-3',4'-trihydroxy-2'-oxopentyl)-amino-4-oxopyrimidine => 7,8-Dihydroneopterin 3'-triphosphate. 7,8-Dihydroneopterin 3'-triphosphate + H2O <=> 2,5-Diamino-6-(5'-triphosphoryl-3',4'-trihydroxy-2'-oxopentyl)-amino-4-oxopyrimidine (R04639, EC 3.5.4.16). Catalysed by GTP cyclohydrolase IA: folE; GTP cyclohydrolase IB: HEAR0280.
5. 7,8-Dihydroneopterin 3'-triphosphate => Dihydroneopterin phosphate. 7,8-Dihydroneopterin 3'-triphosphate + H2O <=> Dihydroneopterin phosphate + Diphosphate (R04638, EC 3.6.1.67). Catalysed by dihydroneopterin triphosphate diphosphatase: HEAR2843.
6. Dihydroneopterin phosphate => 7,8-Dihydroneopterin. Reaction R04621. No gene is listed for this step.
7. 7,8-Dihydroneopterin => 6-(Hydroxymethyl)-7,8-dihydropterin. 7,8-Dihydroneopterin <=> Glycolaldehyde + 6-(Hydroxymethyl)-7,8-dihydropterin (R03504, EC 4.1.2.25). Catalysed by 7,8-dihydroneopterin aldolase/epimerase/oxygenase: HEAR3192.
8. 6-(Hydroxymethyl)-7,8-dihydropterin => 6-Hydroxymethyl-7,8-dihydropterin diphosphate. ATP + 6-(Hydroxymethyl)-7,8-dihydropterin <=> AMP + 6-Hydroxymethyl-7,8-dihydropterin diphosphate (R03503, EC 2.7.6.3). Catalysed by 2-amino-4-hydroxy-6-hydroxymethyldihydropteridine diphosphokinase: folK (HEAR2638).
9. From the product of step 7: 6-(Hydroxymethyl)-7,8-dihydropterin => Dihydropteroate. 6-(Hydroxymethyl)-7,8-dihydropterin + 4-Aminobenzoate <=> Dihydropteroate + H2O (R03066, EC 2.5.1.15). Catalysed by dihydropteroate synthase: folP (HEAR1171).
10. From the product of step 8: 6-Hydroxymethyl-7,8-dihydropterin diphosphate => Dihydropteroate. 6-Hydroxymethyl-7,8-dihydropterin diphosphate + 4-Aminobenzoate <=> Diphosphate + Dihydropteroate (R03067, EC 2.5.1.15). Catalysed by dihydropteroate synthase: folP.
11. Dihydropteroate => Dihydrofolate. ATP + Dihydropteroate + L-Glutamate <=> ADP + Orthophosphate + Dihydrofolate (R02237, EC 6.3.2.12, 6.3.2.17). Catalysed by dihydrofolate synthase / folylpolyglutamate synthase: folC (HEAR1226).
12. Dihydrofolate <=> Tetrahydrofolate. Tetrahydrofolate + NAD+ <=> Dihydrofolate + NADH + H+ (R00936, EC 1.5.1.3). Catalysed by dihydrofolate reductase: folA (HEAR1055). Alternatively: Tetrahydrofolate + NADP+ <=> Dihydrofolate + NADPH + H+ (R00939, EC 1.5.1.3). Catalysed by dihydrofolate reductase: folA.

Pyrimidine ribonucleotide biosynthesis, UMP => UDP/UTP,CDP/CTP (module M00052, complete in this genome)
1. UMP <=> UDP. ATP + UMP <=> ADP + UDP (R00158, EC 2.7.4.22). Catalysed by uridylate kinase: pyrH (HEAR1337).
2. UDP <=> UTP. ATP + UDP <=> ADP + UTP (R00156, EC 2.7.4.6). Catalysed by nucleoside-diphosphate kinase: ndk (HEAR1260).
3. UTP => CTP. ATP + UTP + Ammonia <=> ADP + Orthophosphate + CTP (R00571, EC 6.3.4.2). Catalysed by CTP synthase: pyrG (HEAR2189). Alternatively: ATP + UTP + L-Glutamine + H2O <=> ADP + Orthophosphate + CTP + L-Glutamate (R00573, EC 6.3.4.2). Catalysed by CTP synthase: pyrG.
4. CTP <=> CDP. ATP + CDP <=> ADP + CTP (R00570, EC 2.7.4.6). Catalysed by nucleoside-diphosphate kinase: ndk.

NAD biosynthesis, aspartate => quinolinate => NAD (module M00115, complete in this genome)
1. L-Aspartate => Iminoaspartate. L-Aspartate + Oxygen <=> Iminoaspartate + Hydrogen peroxide (R00481, EC 1.4.3.16). Catalysed by L-aspartate oxidase: nadB (HEAR1385).
2. Iminoaspartate => Quinolinate. Quinolinate + 2 H2O + Orthophosphate <=> Iminoaspartate + Glycerone phosphate (R04292, EC 2.5.1.72). Catalysed by quinolinate synthase: nadA (HEAR1089).
3. Quinolinate => Nicotinate D-ribonucleotide. Nicotinate D-ribonucleotide + Diphosphate + CO2 <=> Quinolinate + 5-Phospho-alpha-D-ribose 1-diphosphate (R03348, EC 2.4.2.19). Catalysed by nicotinate-nucleotide pyrophosphorylase (carboxylating): nadC (HEAR1090).
4. Nicotinate D-ribonucleotide => Deamino-NAD+. ATP + Nicotinate D-ribonucleotide <=> Diphosphate + Deamino-NAD+ (R03005, EC 2.7.7.18). Catalysed by nicotinate-nucleotide adenylyltransferase: HEAR0555.
5. Deamino-NAD+ => NAD+. ATP + Deamino-NAD+ + L-Glutamine + H2O <=> AMP + Diphosphate + NAD+ + L-Glutamate (R00257, EC 6.3.5.1). Catalysed by NAD+ synthase (glutamine-hydrolysing): nadE (HEAR1014).

Pantothenate biosynthesis, valine/L-aspartate => pantothenate (module M00119, complete in this genome)
1. L-Valine <=> 3-Methyl-2-oxobutanoic acid. L-Valine + 2-Oxoglutarate <=> 3-Methyl-2-oxobutanoic acid + L-Glutamate (R01214, EC 2.6.1.42). Catalysed by branched-chain amino acid aminotransferase: ilvE (HEAR2611).
2. 3-Methyl-2-oxobutanoic acid => 2-Dehydropantoate. 5,10-Methylenetetrahydrofolate + 3-Methyl-2-oxobutanoic acid + H2O <=> Tetrahydrofolate + 2-Dehydropantoate (R01226, EC 2.1.2.11). Catalysed by 3-methyl-2-oxobutanoate hydroxymethyltransferase: panB (HEAR2641).
3. 2-Dehydropantoate => (R)-Pantoate. (R)-Pantoate + NADP+ <=> 2-Dehydropantoate + NADPH + H+ (R02472, EC 1.1.1.169). Catalysed by 2-dehydropantoate 2-reductase: abpA (HEAR0346).
